One subsystem of Bordetella_SEED_model (YongNie-PKU/GSMM-models), a genome-scale metabolic model of an organism or community that the file does not name: 7 reactions and 5 genes.
The model file names no subsystems; reactions are grouped by the subsystem or pathway that their identifiers have in BiGG, VMH, KEGG or MetaCyc, so a group may be only a fragment of its pathway.

1. UDP N acetylmuramoyl L alanyl D glutamate L lysine gamma ligase ADP forming, EC 6.3.2.7
   ATP + L-Lysine + UDP-N-acetylmuramoyl-L-alanyl-D-glutamate ⇌ ADP + Phosphate + H+ + UDP-N-acetylmuramoyl-L-alanyl-D-glutamyl-L-lysine  (cytosol_0)
   Genes: ASC68782.1

2. Undecaprenyl-diphosphate phosphohydrolase, EC 3.6.1.27
   H2O + Bactoprenyl diphosphate → Phosphate + 2 H+ + Undecaprenylphosphate  (cytosol_0)
   Genes: ASC66588.1

3. UDPMurAcoyl L Ala D gamma Glu L Lys D Ala D Ala undecaprenyl phosphate phospho N acetylmuramoyl pentapeptide transferase, EC 2.7.8.13
   Undecaprenylphosphate + UDPMurAc(oyl-L-Ala-D-gamma-Glu-L-Lys-D-Ala-D-Ala) ⇌ UMP + MurAc(oyl-L-Ala-D-gamma-Glu-L-Lys-D-Ala-D-Ala)-diphospho- undecaprenol  (cytosol_0)
   Genes: ASC63954.1

4. UDP N acetylmuramoyl L alanyl gamma D glutamyl meso 2 6 diaminopimeloyl D alanyl D alanine undecaprenyl phosphate phospho N acetylmuramoyl pentapeptide transferase, EC 2.7.8.13
   Undecaprenylphosphate + UDP-N-acetylmuramoyl-L-alanyl-D-glutamyl-6-carboxy-L-lysyl-D-alanyl- D-alanine ⇌ UMP + Undecaprenyl-diphospho-N-acetylmuramoyl-L-alanyl-D-glutamyl-meso-2-6-diaminopimeloyl-D-alanyl-D-alanine  (cytosol_0)
   Genes: ASC63954.1

5. UDP N acetyl D glucosamine undecaprenyl diphospho N acetylmuramoyl L alanyl gamma D glutamyl meso 2 6 diaminopimeloyl D alanyl D alanine 4 beta N acetylglucosaminlytransferase, EC 2.4.1.227
   UDP-N-acetylglucosamine + Undecaprenyl-diphospho-N-acetylmuramoyl-L-alanyl-D-glutamyl-meso-2-6-diaminopimeloyl-D-alanyl-D-alanine ⇌ UDP + Undecaprenyl-diphospho-N-acetylmuramoyl--N-acetylglucosamine-L-ala-D-glu-meso-2-6-diaminopimeloyl-D-ala-D-ala  (cytosol_0)
   Genes: ASC63951.1

6. UDP N acetyl D glucosamine N acetyl alpha D muramyloyl L Ala gamma D Glu L Lys D Ala D Ala diphosphoundecaprenol 4 beta N acetylglucosaminlytransferase, EC 2.4.1.227
   UDP-N-acetylglucosamine + MurAc(oyl-L-Ala-D-gamma-Glu-L-Lys-D-Ala-D-Ala)-diphospho- undecaprenol ⇌ UDP + Undecaprenyl-diphospho-N-acetylmuramoyl-(N-acetylglucosamine)-L-alanyl-gamma-D-glutamyl-L-lysyl-D-alanyl-D-alanine  (cytosol_0)
   Genes: ASC63951.1

7. Undecaprenyl diphospho N acetylmuramoyl N acetylglucosamine L alanyl gamma D glutamyl L lysyl D alanyl D alanine ammonia ligase ADP forming, EC 6.3.5.-
   ATP + NH3 + Undecaprenyl-diphospho-N-acetylmuramoyl-(N-acetylglucosamine)-L-alanyl-gamma-D-glutamyl-L-lysyl-D-alanyl-D-alanine → ADP + Phosphate + H+ + Undecaprenyl-diphospho-N-acetylmuramoyl-(N-acetylglucosamine)-L-alanyl-D-isoglutaminyl-L-lysyl-D-alanyl-D-alanine  (cytosol_0)
   Genes: ASC67597.1

Genes: ASC63951.1, ASC63954.1, ASC68782.1, ASC67597.1, ASC66588.1

Subsystem: Peptidoglycan biosynthesis